Reactions with no subsystem in an organism or community that the file does not name (part 10 of 24)
Subsystem of Mergem of CHO translated to metanetx (mergem v1.1.0) (natJimenez/eukaryo_methods), a genome-scale metabolic model of an organism or community that the file does not name. It holds 1635 reactions and 3137 genes.

reaction | equation | compartment | EC | gene rule | PMID
MNXR185079: amphetamine N-monooxygenase | amphetamine + dioxygen + NADPH → N-(1-phenylpropan-2-yl)hydroxylamine + H2O + NADP+ | cytosol | - | gp_EGW__ONE____ZERO____THREE____TWO____FIVE______FOUR____SIX______ONE__ or gp_EGW__ZERO____THREE____TWO____NINE____FOUR______FOUR____SIX______ONE__ or gp_EGW__ONE____ZERO____THREE____TWO____SIX______FOUR____SIX______ONE__ or gp_EGW__ZERO____THREE____TWO____NINE____FIVE______FOUR____SIX______ONE__ or gp_EGW__ZERO____NINE____TWO____TWO____SEVEN______FOUR____SIX______ONE__ | -
MNXR185855: N-(1-phenylpropan-2-yl)hydroxylamine N-monooxygenase | N-(1-phenylpropan-2-yl)hydroxylamine + dioxygen + NADPH + H+ → (E)-N-(1-phenylpropan-2-ylidene)hydroxylamine + 2 H2O + NADP+ | cytosol | - | gp_EGW__ONE____ZERO____THREE____TWO____FIVE______FOUR____SIX______ONE__ or gp_EGW__ZERO____THREE____TWO____NINE____FOUR______FOUR____SIX______ONE__ or gp_EGW__ONE____ZERO____THREE____TWO____SIX______FOUR____SIX______ONE__ or gp_EGW__ZERO____THREE____TWO____NINE____FIVE______FOUR____SIX______ONE__ or gp_EGW__ZERO____NINE____TWO____TWO____SEVEN______FOUR____SIX______ONE__ | -
MNXR102410: 2-amino-3-carboxymuconate-6-semialdehyde decarboxylase | 2-amino-3-carboxymuconate-6-semialdehyde + H+ → (2Z,4E)-2-amino-6-oxohexa-2,4-dienoate + CO2 | cytosol | - | gp_EGW__ZERO____ZERO____NINE____FOUR____ZERO______FOUR____SIX______ONE__ | -
MNXR116488: RXN-10723 | (2Z,4E)-2-amino-6-oxohexa-2,4-dienoate → picolinate + H2O + H+ | cytosol | - | - | -
MNXR119786: RXN-1603 | a 2-acylglycerol → a 1-monoglyceride | cytosol | - | - | -
MNXR147794: ACYLGLYCEROL-KINASE-RXN | a 1-monoglyceride + ATP ⇌ a 2-lysophosphatidate + ADP + H+ | cytosol | - | gp_EGV__NINE____FOUR____TWO____FOUR____THREE______FOUR____SIX______ONE__ | -
MNXR116142: polynucleotide 5'-phosphatase | a 5'-triphospho-purine-[mRNA] + H2O → a diphospho-5'-purine-3'-[mRNA] + phosphate + H+ | cytosol | - | gp_EGW__ZERO____NINE____NINE____FIVE____FOUR______FOUR____SIX______ONE__ or gp_EGV__NINE____TWO____TWO____SEVEN____FOUR______FOUR____SIX______ONE__ or gp_EGV__NINE____THREE____EIGHT____ONE____ONE______FOUR____SIX______ONE__ | -
MNXR164503: RXN-19932 | an [RNA] containing cytidine + H2O → an [RNA]-3'-cytidine-3'-phosphate + a 5'-hydroxy-ribonucleotide-3'-[RNA] + H+ | cytosol | - | gp_EGW__ONE____THREE____ONE____FOUR____EIGHT______FOUR____SIX______ONE__ | -
MNXR185500: acylcarnitine hydrolase | an O-medium-chain-acyl-L-carnitine + H2O → L-carnitine + a medium chain fatty acid + H+ | cytosol | - | gp_EGW__ONE____FOUR____EIGHT____SIX____TWO______FOUR____SIX______ONE__ or gp_EGW__ONE____ONE____TWO____THREE____ZERO______FOUR____SIX______ONE__ or gp_EGW__ONE____ONE____TWO____TWO____NINE______FOUR____SIX______ONE__ | -
MNXR117341: α-galactosidase | an α-D-galactoside + H2O → α-D-galactopyranose + a non galactosylated galactose acceptor | cytosol | - | gp_EGV__NINE____FOUR____ONE____SEVEN____THREE______FOUR____SIX______ONE__ or gp_EGW__ONE____ZERO____SIX____EIGHT____THREE______FOUR____SIX______ONE__ | -
MNXR120565: RXN-16995 | a phosphorylated β-phosphoglucomutase + β-D-glucopyranose 1-phosphate ⇌ glucose-1,6-bisphosphate + a β-phosphoglucomutase + H+ | cytosol | - | - | -
MNXR115198~: transmembrane receptor protein serine/threonine kinase | ATP + a [receptor protein] Ser/Thr → ADP + a [receptor protein] (L-serine/L-threonine) phosphate + H+ | cytosol | - | gp_EGW__ZERO____ZERO____EIGHT____THREE____ZERO______FOUR____SIX______ONE__ or gp_EGW__ZERO____SIX____ONE____TWO____SIX______FOUR____SIX______ONE__ or gp_EGV__NINE____EIGHT____FIVE____SEVEN____ZERO______FOUR____SIX______ONE__ or gp_EGV__NINE____FIVE____THREE____SIX____FOUR______FOUR____SIX______ONE__ or gp_EGW__ZERO____SEVEN____NINE____FIVE____FIVE______FOUR____SIX______ONE__ or gp_EGW__ZERO____TWO____SEVEN____ZERO____ONE______FOUR____SIX______ONE__ or gp_EGW__ONE____THREE____NINE____ZERO____SEVEN______FOUR____SIX______ONE__ or gp_EGW__ZERO____SEVEN____NINE____FOUR____ZERO______FOUR____SIX______ONE__ or gp_EGW__ONE____ONE____SEVEN____FIVE____THREE______FOUR____SIX______ONE__ or gp_EGW__ONE____FOUR____EIGHT____THREE____ZERO______FOUR____SIX______ONE__ or gp_EGW__ONE____FOUR____EIGHT____THREE____ONE______FOUR____SIX______ONE__ or gp_EGV__NINE____FOUR____FOUR____SIX____FIVE______FOUR____SIX______ONE__ or gp_EGW__ZERO____FOUR____FOUR____SEVEN____ONE______FOUR____SIX______ONE__ or gp_EGW__ONE____FOUR____NINE____SEVEN____NINE______FOUR____SIX______ONE__ or gp_EGW__ZERO____FIVE____FIVE____SIX____TWO______FOUR____SIX______ONE__ or gp_EGW__ZERO____NINE____SIX____FIVE____EIGHT______FOUR____SIX______ONE__ or gp_EGV__NINE____EIGHT____FIVE____SIX____NINE______FOUR____SIX______ONE__ or gp_EGW__ZERO____EIGHT____ONE____FIVE____FOUR______FOUR____SIX______ONE__ or gp_EGW__ZERO____SEVEN____ZERO____THREE____SEVEN______FOUR____SIX______ONE__ or gp_EGW__ZERO____THREE____EIGHT____THREE____FOUR______FOUR____SIX______ONE__ or gp_EGW__ONE____TWO____THREE____TWO____TWO______FOUR____SIX______ONE__ | -
MNXR115493: plasmin | a fibrin + H2O → a peptide + a peptide | cytosol | - | gp_EGW__ZERO____FIVE____SEVEN____FOUR____FOUR______FOUR____SIX______ONE__ | -
MNXR94724: 2',3'-cyclic-nucleotide 2'-phosphodiesterase | cytidine 2',3'-cyclic monophosphate + H2O → cytidine-3'-monophosphate + H+ | cytosol | - | gp_EGV__NINE____EIGHT____SIX____THREE____ZERO______FOUR____SIX______ONE__ | -
TRNA-NUCLEOTIDYLTRANSFERASE-RXN: phosphate-dependent exonuclease | phosphate ⇌ a nucleoside diphosphate | cytosol | - | gp_EGV__NINE____TWO____ZERO____TWO____SEVEN______FOUR____SIX______ONE__ | -
MNXR116095: nucleoside diphosphate phosphohydrolase | a nucleoside diphosphate + H2O → a nucleoside 5'-monophosphate + phosphate + H+ | cytosol | - | gp_EGW__ZERO____SIX____EIGHT____SEVEN____FOUR______FOUR____SIX______ONE__ or gp_EGW__ONE____FOUR____FOUR____EIGHT____THREE______FOUR____SIX______ONE__ or gp_EGV__NINE____ONE____NINE____FIVE____EIGHT______FOUR____SIX______ONE__ or gp_EGW__ZERO____ONE____SIX____FOUR____NINE______FOUR____SIX______ONE__ or gp_EGW__ONE____FOUR____SIX____ONE____FOUR______FOUR____SIX______ONE__ or gp_EGV__NINE____SEVEN____ONE____THREE____FOUR______FOUR____SIX______ONE__ or gp_EGV__NINE____SEVEN____EIGHT____SEVEN____SEVEN______FOUR____SIX______ONE__ or gp_EGW__ZERO____FIVE____SIX____FIVE____SIX______FOUR____SIX______ONE__ or gp_EGV__NINE____FIVE____FOUR____THREE____ZERO______FOUR____SIX______ONE__ or gp_EGV__NINE____ONE____NINE____SEVEN____FIVE______FOUR____SIX______ONE__ or gp_EGV__NINE____SEVEN____FOUR____ONE____NINE______FOUR____SIX______ONE__ | -
MNXR146896: nucleoside triphosphate adenylate kinase | a nucleoside triphosphate + AMP ⇌ a nucleoside diphosphate + ADP | cytosol | - | gp_EGV__NINE____FIVE____ZERO____FIVE____TWO______FOUR____SIX______ONE__ or gp_EGW__ZERO____SEVEN____SIX____SIX____THREE______FOUR____SIX______ONE__ or gp_EGW__ZERO____TWO____ZERO____EIGHT____SEVEN______FOUR____SIX______ONE__ or gp_EGV__NINE____SIX____FIVE____THREE____TWO______FOUR____SIX______ONE__ or gp_EGV__NINE____NINE____SEVEN____FIVE____ONE______FOUR____SIX______ONE__ or gp_EGW__ZERO____SIX____ZERO____SEVEN____EIGHT______FOUR____SIX______ONE__ or gp_EGW__ZERO____THREE____FOUR____SEVEN____SEVEN______FOUR____SIX______ONE__ | -
MNXR145764: NAD+ glycohydrolase | NAD+ + H2O → ADP-D-ribose + nicotinamide + H+ | cytosol | - | gp_EGV__NINE____SIX____TWO____EIGHT____FOUR______FOUR____SIX______ONE__ or gp_EGW__ONE____FIVE____ZERO____SEVEN____ZERO______FOUR____SIX______ONE__ or gp_EGV__NINE____FIVE____ZERO____FIVE____FOUR______FOUR____SIX______ONE__ or gp_EGW__ONE____FOUR____EIGHT____EIGHT____TWO______FOUR____SIX______ONE__ | -
MNXR115315: mannan endo-1,6-alpha-mannosidase | an unbranched α-(1,6)-D-mannan + H2O → 2 a (1,6)-α-D-mannan oligosaccharide | cytosol | - | gp_EGV__NINE____ONE____SIX____ONE____THREE______FOUR____SIX______ONE__ | -
MNXR148175: galactolipase | a 1,2-diacyl-3-O-(β-D-galactopyranosyl)-sn-glycerol + 2 H2O → 2 a carboxylate + 3-β-D-galactosyl-sn-glycerol + 2 H+ | cytosol | - | gp_EGW__ZERO____NINE____ONE____ONE____EIGHT______FOUR____SIX______ONE__ | -
MNXR107784: pyridine N-methyltransferase | S-adenosyl-L-methionine + pyridine → S-adenosyl-L-homocysteine + N-Methylpyridinium | cytosol | - | gp_EGV__NINE____THREE____TWO____SIX____FIVE______FOUR____SIX______ONE__ | -
MNXR133251: S-ethyl-L-cysteine β-lyase | S-ethyl-L-cysteine + H2O → ethanethiol + pyruvate + ammonium | cytosol | - | gp_EGW__ONE____FOUR____ONE____SIX____FIVE______FOUR____SIX______ONE__ or gp_EGW__ZERO____EIGHT____SEVEN____FIVE____ZERO______FOUR____SIX______ONE__ or gp_EGW__ZERO____FIVE____THREE____ZERO____FOUR______FOUR____SIX______ONE__ | -
MNXR121061: (25S)-3-oxocholest-4-en-26-oyl-CoA racemase | (25S)-3-oxocholest-4-en-26-oyl-CoA ⇌ (25R)-3-oxocholest-4-en-26-oyl-CoA | cytosol | - | gp_EGV__NINE____TWO____THREE____ZERO____FOUR______FOUR____SIX______ONE__ or gp_EGW__ZERO____ZERO____NINE____TWO____ONE______FOUR____SIX______ONE__ | -
MNXR118562: dUTP phosphohydrolase | dUTP + 2 H2O → dUMP + 2 phosphate + 2 H+ | cytosol | - | gp_EGW__ZERO____SEVEN____TWO____EIGHT____ONE______FOUR____SIX______ONE__ or gp_EGW__ZERO____SEVEN____TWO____EIGHT____TWO______FOUR____SIX______ONE__ or gp_EGW__ONE____ONE____SIX____ONE____EIGHT______FOUR____SIX______ONE__ or gp_EGV__NINE____NINE____TWO____FIVE____FIVE______FOUR____SIX______ONE__ or gp_EGV__NINE____NINE____TWO____FIVE____FOUR______FOUR____SIX______ONE__ | -
MNXR164621: acetyl-CoA C-acyltransferase | a 3-oxoacyl-CoA + CoA → an acyl-CoA + acetyl-CoA | cytosol | - | gp_EGV__NINE____SEVEN____NINE____FIVE____ZERO______FOUR____SIX______ONE__ or gp_EGW__ZERO____FIVE____SEVEN____THREE____THREE______FOUR____SIX______ONE__ or gp_EGV__NINE____FIVE____EIGHT____FOUR____TWO______FOUR____SIX______ONE__ or gp_EGW__ZERO____ZERO____EIGHT____TWO____THREE______FOUR____SIX______ONE__ or gp_EGW__ZERO____FIVE____SEVEN____THREE____TWO______FOUR____SIX______ONE__ or gp_EGW__ONE____FOUR____ONE____EIGHT____SIX______FOUR____SIX______ONE__ or gp_EGV__NINE____FIVE____EIGHT____FOUR____THREE______FOUR____SIX______ONE__ or gp_EGW__ZERO____ZERO____EIGHT____TWO____EIGHT______FOUR____SIX______ONE__ | -
MNXR100733: HOMOSERDEAM-RXN | L-homoserine → 2-oxobutanoate + ammonium | cytosol | - | gp_EGW__ZERO____SIX____FIVE____EIGHT____FOUR______FOUR____SIX______ONE__ | -
MNXR151133: caspase-3 | a caspase-3 substrate + H2O → a peptide with a C-terminal L-aspartate + a peptide | cytosol | - | gp_EGW__ONE____FOUR____NINE____FOUR____TWO______FOUR____SIX______ONE__ or gp_EGV__NINE____SIX____EIGHT____EIGHT____FOUR______FOUR____SIX______ONE__ or gp_EGW__ZERO____SIX____SEVEN____FOUR____FIVE______FOUR____SIX______ONE__ | -
MNXR119981: phosphatidylinositol phospholipase C | a 1-phosphatidyl-1D-myo-inositol + H2O → a 1,2-diacyl-sn-glycerol + 1D-myo-inositol 1-monophosphate + H+ | cytosol | - | gp_EGV__NINE____FOUR____NINE____ZERO____FIVE______FOUR____SIX______ONE__ or gp_EGV__NINE____FOUR____FOUR____EIGHT____THREE______FOUR____SIX______ONE__ or gp_EGV__NINE____FIVE____FIVE____EIGHT____TWO______FOUR____SIX______ONE__ or gp_EGV__NINE____THREE____ONE____SEVEN____TWO______FOUR____SIX______ONE__ or gp_EGW__ONE____FOUR____NINE____ZERO____TWO______FOUR____SIX______ONE__ or gp_EGV__NINE____FOUR____ONE____FOUR____ZERO______FOUR____SIX______ONE__ or gp_EGW__ZERO____EIGHT____THREE____SEVEN____TWO______FOUR____SIX______ONE__ or gp_EGV__NINE____THREE____FIVE____SIX____THREE______FOUR____SIX______ONE__ or gp_EGW__ONE____FOUR____EIGHT____FIVE____ONE______FOUR____SIX______ONE__ or gp_EGW__ZERO____THREE____FIVE____NINE____ZERO______FOUR____SIX______ONE__ or gp_EGV__NINE____THREE____ZERO____EIGHT____TWO______FOUR____SIX______ONE__ or gp_EGW__ZERO____FOUR____TWO____THREE____NINE______FOUR____SIX______ONE__ or gp_EGW__ZERO____FOUR____FOUR____SEVEN____SIX______FOUR____SIX______ONE__ or gp_EGW__ONE____TWO____THREE____ONE____FIVE______FOUR____SIX______ONE__ or gp_EGW__ONE____ONE____EIGHT____EIGHT____SEVEN______FOUR____SIX______ONE__ or gp_EGW__ZERO____EIGHT____TWO____ZERO____THREE______FOUR____SIX______ONE__ or gp_EGV__NINE____TWO____SIX____SEVEN____FOUR______FOUR____SIX______ONE__ or gp_EGV__NINE____TWO____TWO____ONE____TWO______FOUR____SIX______ONE__ or gp_EGV__NINE____THREE____ZERO____EIGHT____ZERO______FOUR____SIX______ONE__ or gp_EGW__ZERO____EIGHT____THREE____SEVEN____SIX______FOUR____SIX______ONE__ or gp_EGW__ZERO____FIVE____FOUR____SIX____ZERO______FOUR____SIX______ONE__ or gp_EGW__ZERO____EIGHT____THREE____SEVEN____ONE______FOUR____SIX______ONE__ or gp_EGW__ZERO____TWO____EIGHT____FIVE____TWO______FOUR____SIX______ONE__ or gp_EGV__NINE____THREE____ZERO____NINE____SEVEN______FOUR____SIX______ONE__ or gp_EGV__NINE____EIGHT____SIX____EIGHT____TWO______FOUR____SIX______ONE__ | -
MNXR144928: alpha-galactosidase | stachyose + H2O → raffinose + α-D-galactopyranose | cytosol | - | gp_EGV__NINE____FOUR____ONE____SEVEN____THREE______FOUR____SIX______ONE__ or gp_EGW__ONE____ZERO____SIX____EIGHT____THREE______FOUR____SIX______ONE__ | -
MNXR150597: UDP-N-acetylglucosamine:protein-L-threonine β-N-acetylglucosaminyltransferase | UDP-N-acetyl-α-D-glucosamine + a [protein]-L-threonine → UDP + an N-acetyl-β-D-glucosaminyl-L-threonine-[protein] + H+ | cytosol | - | gp_EGW__ZERO____FOUR____ZERO____NINE____TWO______FOUR____SIX______ONE__ or gp_EGW__ONE____THREE____FIVE____ZERO____ZERO______FOUR____SIX______ONE__ or gp_EGW__ZERO____FIVE____ZERO____TWO____ZERO______FOUR____SIX______ONE__ | -
MNXR133252: S-benzyl-L-cysteine β-lyase | S-benzyl-L-cysteine + H2O → benzyl thiol + pyruvate + ammonium | cytosol | - | gp_EGW__ONE____FOUR____ONE____SIX____FIVE______FOUR____SIX______ONE__ or gp_EGW__ZERO____EIGHT____SEVEN____FIVE____ZERO______FOUR____SIX______ONE__ or gp_EGW__ZERO____FIVE____THREE____ZERO____FOUR______FOUR____SIX______ONE__ | -
RXN-1825: alpha-amylase | a long-linear α-D-glucan + H2O → a linear malto-oligosaccharide | cytosol | - | gp_EGV__NINE____SIX____SIX____ZERO____NINE______FOUR____SIX______ONE__ or gp_EGV__NINE____SIX____SIX____ZERO____EIGHT______FOUR____SIX______ONE__ | -
MNXR114478: RXN-15703 | pseudouridine 5'-phosphate + H2O → pseudouridine + phosphate | cytosol | - | gp_EGW__ZERO____FIVE____ONE____NINE____NINE______FOUR____SIX______ONE__ or gp_EGW__ONE____TWO____EIGHT____TWO____FIVE______FOUR____SIX______ONE__ | -
MNXR146383: D-sorbitol 2-dehydrogenase | D-sorbitol + NAD+ ⇌ keto-D-fructose + NADH + H+ | cytosol | - | gp_EGV__NINE____SEVEN____ONE____EIGHT____FOUR______FOUR____SIX______ONE__ | -
MNXR118735: RXN-14515 | keto-D-fructose → β-D-fructofuranose | cytosol | - | - | -
MNXR165137: RXN-20900 | keto-D-fructose + L-lysine → N6-(D-glucosyl)-L-lysine + H2O | cytosol | - | - | -
MNXR183845: RXN-18511 | roseoflavin 5'-phosphate + ATP + H+ → roseoflavin adenine dinucleotide + diphosphate | cytosol | - | gp_EGV__NINE____EIGHT____ONE____ZERO____ZERO______FOUR____SIX______ONE__ | -
MNXR164962: [histone-H3]-lysine-9 N-trimethyltransferase | 3 S-adenosyl-L-methionine + a [histone H3]-L-lysine-9 → 3 S-adenosyl-L-homocysteine + a [histone H3] N6,N6,N6-trimethyl-L-lysine-9 + 3 H+ | cytosol | - | gp_EGW__ZERO____THREE____SEVEN____ZERO____TWO______FOUR____SIX______ONE__ or gp_EGV__NINE____FOUR____FIVE____THREE____TWO______FOUR____SIX______ONE__ or gp_EGV__NINE____EIGHT____EIGHT____SEVEN____ONE______FOUR____SIX______ONE__ or gp_EGV__NINE____EIGHT____ZERO____SEVEN____TWO______FOUR____SIX______ONE__ or gp_EGV__NINE____FOUR____EIGHT____ONE____THREE______FOUR____SIX______ONE__ or gp_EGW__ZERO____SIX____ONE____EIGHT____TWO______FOUR____SIX______ONE__ or gp_EGV__NINE____FIVE____SIX____NINE____NINE______FOUR____SIX______ONE__ or gp_EGW__ZERO____SIX____ONE____ZERO____EIGHT______FOUR____SIX______ONE__ or gp_EGW__ONE____FOUR____ZERO____FIVE____EIGHT______FOUR____SIX______ONE__ or gp_EGV__NINE____SIX____FOUR____EIGHT____FIVE______FOUR____SIX______ONE__ or gp_EGV__NINE____EIGHT____ZERO____SEVEN____THREE______FOUR____SIX______ONE__ or gp_EGW__ONE____FOUR____NINE____TWO____EIGHT______FOUR____SIX______ONE__ or gp_EGV__NINE____TWO____ONE____FIVE____SEVEN______FOUR____SIX______ONE__ or gp_EGW__ZERO____SEVEN____TWO____NINE____THREE______FOUR____SIX______ONE__ or gp_EGV__NINE____TWO____ZERO____THREE____ONE______FOUR____SIX______ONE__ or gp_EGW__ZERO____FIVE____SEVEN____ONE____EIGHT______FOUR____SIX______ONE__ or gp_EGV__NINE____SEVEN____EIGHT____SEVEN____FOUR______FOUR____SIX______ONE__ or gp_EGV__NINE____FOUR____EIGHT____TWO____ONE______FOUR____SIX______ONE__ or gp_EGV__NINE____FIVE____TWO____SIX____SEVEN______FOUR____SIX______ONE__ or gp_EGV__NINE____FOUR____SIX____SEVEN____THREE______FOUR____SIX______ONE__ or gp_EGW__ONE____ZERO____SEVEN____SEVEN____FIVE______FOUR____SIX______ONE__ or gp_EGV__NINE____FIVE____FOUR____FOUR____NINE______FOUR____SIX______ONE__ or gp_EGW__ZERO____SEVEN____ZERO____ONE____FIVE______FOUR____SIX______ONE__ or gp_EGW__ZERO____SEVEN____FOUR____SIX____NINE______FOUR____SIX______ONE__ or gp_EGW__ZERO____THREE____TWO____THREE____SEVEN______FOUR____SIX______ONE__ or gp_EGW__ZERO____TWO____TWO____NINE____NINE______FOUR____SIX______ONE__ or gp_EGW__ZERO____EIGHT____ZERO____FIVE____SEVEN______FOUR____SIX______ONE__ or gp_EGW__ONE____FOUR____NINE____FOUR____EIGHT______FOUR____SIX______ONE__ or gp_EGW__ZERO____SEVEN____FOUR____NINE____EIGHT______FOUR____SIX______ONE__ or gp_EGW__ONE____FOUR____ZERO____FOUR____THREE______FOUR____SIX______ONE__ or gp_EGV__NINE____NINE____FIVE____THREE____THREE______FOUR____SIX______ONE__ or gp_EGV__NINE____FOUR____SIX____SEVEN____ZERO______FOUR____SIX______ONE__ or gp_EGW__ONE____ZERO____THREE____NINE____FOUR______FOUR____SIX______ONE__ or gp_EGW__ZERO____ZERO____THREE____NINE____SIX______FOUR____SIX______ONE__ or gp_EGW__ONE____ZERO____THREE____NINE____THREE______FOUR____SIX______ONE__ or gp_EGV__NINE____ONE____SEVEN____SIX____NINE______FOUR____SIX______ONE__ | -
MNXR192968: RXN-21219 | bleomycin B2 + H2O → deamido-bleomycin B2 + ammonium | cytosol | - | gp_EGW__ONE____TWO____ONE____SEVEN____FIVE______FOUR____SIX______ONE__ | -
MNXR193580: RXN-21974 | 5α-dihydroprogesterone + a reduced [NADPH-hemoprotein reductase] + dioxygen → 5α-pregnan-17α-3,20-dione-17-ol + an oxidized [NADPH-hemoprotein reductase] + H2O | cytosol | - | gp_EGW__ZERO____ONE____NINE____SIX____TWO______FOUR____SIX______ONE__ | -
MNXR123802: (R)-nicotine N-methyltransferase | S-adenosyl-L-methionine + (R)-nicotine → (R)-nicotine isomethonium ion + S-adenosyl-L-homocysteine | cytosol | - | gp_EGV__NINE____THREE____TWO____SIX____FIVE______FOUR____SIX______ONE__ or gp_EGW__ZERO____FIVE____ONE____NINE____FOUR______FOUR____SIX______ONE__ | -
MNXR118443: RXN-13961 | a 14α-methylsteroid + 3 dioxygen + 3 a reduced [NADPH-hemoprotein reductase] → a Δ14steroid + formate + 4 H2O + 3 an oxidized [NADPH-hemoprotein reductase] + H+ | cytosol | - | gp_EGW__ZERO____ZERO____ONE____SIX____FIVE______FOUR____SIX______ONE__ or gp_EGV__NINE____FIVE____SEVEN____ZERO____ONE______FOUR____SIX______ONE__ | -
MNXR126814: cyclic GMP-AMP synthase | ATP + GTP → 2 diphosphate + 2',3'-cyclic GMP-AMP | cytosol | - | gp_EGW__ZERO____SIX____FIVE____NINE____EIGHT______FOUR____SIX______ONE__ | -
MNXR165200: RXN-20995 | a (2E,4Z)-2,4-dienoyl-CoA + NADPH + H+ → a (2E)-2-enoyl-CoA + NADP+ | cytosol | - | gp_EGW__ZERO____ONE____FOUR____TWO____FIVE______FOUR____SIX______ONE__ | -
MNXR151100: carboxypeptidase Y (proteinase C) | a carboxypeptidase C substrate + H2O → a peptide + a proteinogenic amino acid | cytosol | - | gp_EGV__NINE____SEVEN____SIX____EIGHT____SIX______FOUR____SIX______ONE__ | -
MNXR115030: 2-octaprenyl-6-methoxy-1,4-benzoquinol methylase | S-adenosyl-L-methionine + 2-methoxy-6-all trans-octaprenyl-1,4-benzoquinol → H+ + S-adenosyl-L-homocysteine + 6-methoxy-3-methyl-2-all-trans-octaprenyl-1,4-benzoquinol | cytosol | - | gp_EGW__ONE____ZERO____FIVE____EIGHT____NINE______FOUR____SIX______ONE__ | -
MNXR124479: RXN-18951 | benzylamine + H2O + dioxygen → benzaldehyde + ammonium + hydrogen peroxide | cytosol | - | gp_EGW__ONE____FOUR____SEVEN____TWO____ZERO______FOUR____SIX______ONE__ or gp_EGV__NINE____NINE____TWO____NINE____NINE______FOUR____SIX______ONE__ or gp_EGV__NINE____ONE____NINE____SEVEN____FOUR______FOUR____SIX______ONE__ or gp_EGW__ONE____ONE____SEVEN____NINE____ZERO______FOUR____SIX______ONE__ | -
MNXR115290: tRNA-splicing endonuclease subunit Sen2 | a polycistronic tRNA precursor ⇌ a 5'-half-tRNA molecule with a 2',3'-cyclic phosphate end + a 3'-half-tRNA molecule with a 5'-OH end + a tRNA intron with a 2',3'-cyclic phosphate and a 5'-hydroxyl terminus | cytosol | - | gp_EGW__ONE____TWO____SIX____TWO____ZERO______FOUR____SIX______ONE__ | -
MNXR147450: sedoheptulokinase | ATP + D-sedoheptulose → ADP + D-sedoheptulose 7-phosphate + H+ | cytosol | - | gp_EGW__ZERO____FOUR____FIVE____SEVEN____THREE______FOUR____SIX______ONE__ | -
MNXR116005: L-iditol dehydrogenase | L-iditol + NAD+ ⇌ keto-L-sorbose + NADH + H+ | cytosol | - | gp_EGV__NINE____SEVEN____ONE____EIGHT____FOUR______FOUR____SIX______ONE__ | -
MNXR118949: RXN-14811 | keto-L-sorbose ⇌ L-sorbopyranose | cytosol | - | - | -
MNXR117228: RXN-11926 | 24-methylenecycloartanol + 2 a ferrocytochrome b5 + dioxygen + 2 H+ → 4α-hydroxymethyl,4β,14α-dimethyl-9β,19-cyclo-5α-ergost-24(241)-en-3β-ol + 2 a ferricytochrome b5 + H2O | cytosol | - | - | -
MNXR117227: RXN-11925 | 4α-hydroxymethyl,4β,14α-dimethyl-9β,19-cyclo-5α-ergost-24(241)-en-3β-ol + 2 a ferrocytochrome b5 + dioxygen + 2 H+ → 4α-formyl,4β,14α-dimethyl-9β,19-cyclo-5α-ergost-24(241)-en-3β-ol + 2 a ferricytochrome b5 + 2 H2O | cytosol | - | - | -
MNXR104823: acid phosphatase | thiamine phosphate + H2O → thiamine + phosphate | cytosol | - | gp_EGW__ZERO____FIVE____SIX____FIVE____TWO______FOUR____SIX______ONE__ | -
MNXR192969: RXN-21220 | bleomycin A2 + H2O → deamido-bleomycin A2 + ammonium | cytosol | - | gp_EGW__ONE____TWO____ONE____SEVEN____FIVE______FOUR____SIX______ONE__ | -
MNXR115259: palmitoyl-(protein) hydrolase | a palmitoylated protein + H2O → palmitate + a protein | cytosol | - | gp_EGW__ZERO____SIX____EIGHT____SEVEN____ONE______FOUR____SIX______ONE__ or gp_EGV__NINE____TWO____FIVE____FOUR____FIVE______FOUR____SIX______ONE__ or gp_EGV__NINE____TWO____FIVE____EIGHT____NINE______FOUR____SIX______ONE__ or gp_EGW__ZERO____FOUR____SEVEN____SEVEN____ONE______FOUR____SIX______ONE__ or gp_EGV__NINE____ONE____FIVE____ONE____SEVEN______FOUR____SIX______ONE__ or gp_EGV__NINE____NINE____FIVE____TWO____ONE______FOUR____SIX______ONE__ or gp_EGV__NINE____TWO____SEVEN____SEVEN____THREE______FOUR____SIX______ONE__ or gp_EGV__NINE____FIVE____TWO____FIVE____TWO______FOUR____SIX______ONE__ or gp_EGV__NINE____FOUR____FIVE____ZERO____NINE______FOUR____SIX______ONE__ or gp_EGW__ZERO____ZERO____ZERO____FOUR____THREE______FOUR____SIX______ONE__ or gp_EGW__ZERO____ZERO____ZERO____EIGHT____TWO______FOUR____SIX______ONE__ or gp_EGW__ONE____ZERO____ONE____SEVEN____EIGHT______FOUR____SIX______ONE__ | -
MNXR192320: cathepsin D | H2O + a protein → 2 a peptide + 2 H+ | cytosol | - | gp_EGV__NINE____NINE____SIX____FOUR____SIX______FOUR____SIX______ONE__ or gp_EGW__ZERO____FOUR____EIGHT____THREE____NINE______FOUR____SIX______ONE__ or gp_EGW__ONE____THREE____FOUR____FOUR____THREE______FOUR____SIX______ONE__ or gp_EGV__NINE____TWO____EIGHT____ONE____FOUR______FOUR____SIX______ONE__ | -
MNXR192320~: 3.4.25.1-RXN | H2O + a protein → 2 a peptide + 2 H+ | cytosol | - | gp_EGV__NINE____NINE____THREE____ONE____ONE______FOUR____SIX______ONE__ or gp_EGW__ZERO____NINE____ONE____ZERO____NINE______FOUR____SIX______ONE__ or gp_EGW__ZERO____ONE____ZERO____EIGHT____EIGHT______FOUR____SIX______ONE__ or gp_EGV__NINE____TWO____EIGHT____TWO____EIGHT______FOUR____SIX______ONE__ or gp_EGW__ONE____ZERO____ONE____ZERO____THREE______FOUR____SIX______ONE__ or gp_EGW__ZERO____THREE____SEVEN____FIVE____FOUR______FOUR____SIX______ONE__ or gp_EGW__ZERO____FIVE____FOUR____EIGHT____NINE______FOUR____SIX______ONE__ or gp_EGW__ZERO____NINE____ONE____ZERO____SEVEN______FOUR____SIX______ONE__ or gp_EGV__NINE____FIVE____SIX____EIGHT____NINE______FOUR____SIX______ONE__ or gp_EGW__ZERO____FIVE____TWO____SEVEN____EIGHT______FOUR____SIX______ONE__ or gp_EGV__NINE____ONE____TWO____SIX____ONE______FOUR____SIX______ONE__ or gp_EGV__NINE____THREE____NINE____THREE____THREE______FOUR____SIX______ONE__ or gp_EGV__NINE____THREE____TWO____ONE____ZERO______FOUR____SIX______ONE__ or gp_EGW__ZERO____SIX____FOUR____NINE____FIVE______FOUR____SIX______ONE__ or gp_EGW__ONE____ONE____SEVEN____TWO____SEVEN______FOUR____SIX______ONE__ or gp_EGV__NINE____EIGHT____SEVEN____ONE____THREE______FOUR____SIX______ONE__ or gp_EGV__NINE____FOUR____EIGHT____FOUR____ZERO______FOUR____SIX______ONE__ or gp_EGV__NINE____EIGHT____SEVEN____ONE____TWO______FOUR____SIX______ONE__ or gp_EGV__NINE____NINE____THREE____ONE____TWO______FOUR____SIX______ONE__ | -
MNXR115707: arginyl-tRNA--protein transferase | an L-arginyl-[tRNAArg] + a protein → a tRNAArg + an N-terminal arginyl-[protein] | cytosol | - | gp_EGW__ONE____ONE____SIX____NINE____SIX______FOUR____SIX______ONE__ | -
MNXR192320~~: 3.4.24.63-RXN | a protein + H2O → 2 a peptide + 2 H+ | cytosol | - | gp_EGW__ONE____ZERO____SIX____FOUR____SIX______FOUR____SIX______ONE__ or gp_EGW__ZERO____FOUR____EIGHT____TWO____ZERO______FOUR____SIX______ONE__ | -
MNXR192320~~~: 3.4.22.27-RXN | H2O + a protein → 2 a peptide + 2 H+ | cytosol | - | gp_EGW__ZERO____SIX____SEVEN____FIVE____ONE______FOUR____SIX______ONE__ or gp_EGW__ZERO____SIX____SEVEN____FIVE____ZERO______FOUR____SIX______ONE__ or gp_EGW__ZERO____SIX____SEVEN____FOUR____NINE______FOUR____SIX______ONE__ | -
MNXR192320~~~~: 3.4.22.34-RXN | a protein + H2O → 2 a peptide + 2 H+ | cytosol | - | gp_EGW__ZERO____NINE____SEVEN____TWO____THREE______FOUR____SIX______ONE__ | -
MNXR192320~~~~~: 3.4.21.39-RXN | H2O + a protein → 2 a peptide + 2 H+ | cytosol | - | gp_EGW__ONE____ONE____FIVE____THREE____ONE______FOUR____SIX______ONE__ or gp_EGW__ONE____FIVE____TWO____NINE____SEVEN______FOUR____SIX______ONE__ or gp_EGW__ONE____ONE____FIVE____THREE____ZERO______FOUR____SIX______ONE__ | -
MNXR192320~~~~~~: 3.4.21.59-RXN | H2O + a protein → 2 a peptide + 2 H+ | cytosol | - | gp_EGW__ZERO____FOUR____FOUR____ZERO____ONE______FOUR____SIX______ONE__ | -
MNXR192320~~~~~~~: serine protease | a protein + 2 H2O + ATP → 2 a peptide + ADP + phosphate + 3 H+ | cytosol | - | gp_EGV__NINE____THREE____SEVEN____TWO____EIGHT______FOUR____SIX______ONE__ or gp_EGW__ZERO____ZERO____TWO____FIVE____EIGHT______FOUR____SIX______ONE__ | -
MNXR192320~~~~~~~~: 3.4.24.18-RXN | H2O + a protein → 2 a peptide + 2 H+ | cytosol | - | gp_EGW__ONE____ZERO____SIX____FOUR____SIX______FOUR____SIX______ONE__ | -
MNXR192320~~~~~~~~~: 3.4.24.22-RXN | H2O + a protein → 2 a peptide + 2 H+ | cytosol | - | gp_EGV__NINE____FIVE____FIVE____THREE____ZERO______FOUR____SIX______ONE__ or gp_EGV__NINE____FIVE____FIVE____THREE____ONE______FOUR____SIX______ONE__ | -
MNXR192320~~~~~~~~~~: 3.4.22.17-RXN | H2O + a protein → 2 a peptide + 2 H+ | cytosol | - | gp_EGV__NINE____TWO____FIVE____ONE____ONE______FOUR____SIX______ONE__ or gp_EGV__NINE____TWO____FIVE____ONE____FIVE______FOUR____SIX______ONE__ or gp_EGW__ZERO____THREE____THREE____FIVE____SEVEN______FOUR____SIX______ONE__ or gp_EGW__ONE____FIVE____ZERO____SIX____SIX______FOUR____SIX______ONE__ or gp_EGV__NINE____SEVEN____TWO____THREE____FOUR______FOUR____SIX______ONE__ | -
MNXR192320~~~~~~~~~~~: 3.4.21.112-RXN | H2O + a protein → 2 a peptide + 2 H+ | cytosol | - | gp_EGV__NINE____FOUR____ONE____TWO____SIX______FOUR____SIX______ONE__ | -
MNXR192320~~~~~~~~~~~~: 3.4.24.17-RXN | a protein + H2O → 2 a peptide + 2 H+ | cytosol | - | gp_EGV__NINE____FIVE____FIVE____THREE____ZERO______FOUR____SIX______ONE__ or gp_EGV__NINE____FIVE____FIVE____THREE____ONE______FOUR____SIX______ONE__ | -
MNXR192320~~~~~~~~~~~~~: 3.4.21.26-RXN | a protein + H2O → 2 a peptide + 2 H+ | cytosol | - | gp_EGW__ZERO____NINE____SIX____FOUR____ZERO______FOUR____SIX______ONE__ | -
MNXR192320~~~~~~~~~~~~~~: 3.4.22.41-RXN | a protein + H2O → 2 a peptide + 2 H+ | cytosol | - | gp_EGV__NINE____NINE____THREE____SIX____THREE______FOUR____SIX______ONE__ or gp_EGW__ZERO____SIX____THREE____SIX____FIVE______FOUR____SIX______ONE__ | -
MNXR192320~~~~~~~~~~~~~~~: 3.4.21.79-RXN | H2O + a protein → 2 a peptide + 2 H+ | cytosol | - | gp_EGW__ONE____ONE____FIVE____THREE____ONE______FOUR____SIX______ONE__ or gp_EGW__ONE____FIVE____TWO____NINE____SEVEN______FOUR____SIX______ONE__ or gp_EGW__ONE____ONE____FIVE____THREE____ZERO______FOUR____SIX______ONE__ | -
MNXR192320~~~~~~~~~~~~~~~~: cathepsin B | a protein + H2O → 2 a peptide + 2 H+ | cytosol | - | gp_EGW__ONE____ZERO____THREE____FIVE____NINE______FOUR____SIX______ONE__ or gp_EGW__ZERO____SIX____SEVEN____FIVE____ONE______FOUR____SIX______ONE__ or gp_EGW__ZERO____SIX____SEVEN____FIVE____ZERO______FOUR____SIX______ONE__ or gp_EGW__ZERO____SIX____SEVEN____FOUR____NINE______FOUR____SIX______ONE__ | -
MNXR192320~~~~~~~~~~~~~~~~~: 3.4.21.94-RXN | H2O + a protein → 2 a peptide + 2 H+ | cytosol | - | gp_EGW__ONE____ONE____SEVEN____SEVEN____ZERO______FOUR____SIX______ONE__ | -
MNXR192320~~~~~~~~~~~~~~~~~~: 3.4.21.70-RXN | H2O + a protein → 2 a peptide + 2 H+ | cytosol | - | gp_EGW__ONE____TWO____TWO____ONE____ZERO______FOUR____SIX______ONE__ | -
MNXR192320~~~~~~~~~~~~~~~~~~~: 3.4.23.3-RXN | a protein + H2O → 2 a peptide + 2 H+ | cytosol | - | gp_EGV__NINE____FOUR____FOUR____ZERO____FIVE______FOUR____SIX______ONE__ | -
MNXR192320~~~~~~~~~~~~~~~~~~~~: 3.4.22.42-RXN | H2O + a protein → 2 a peptide + 2 H+ | cytosol | - | gp_EGV__NINE____FIVE____NINE____SIX____SEVEN______FOUR____SIX______ONE__ | -
MNXR192320~~~~~~~~~~~~~~~~~~~~~: 3.4.21.20-RXN | H2O + a protein → 2 a peptide + 2 H+ | cytosol | - | gp_EGW__ONE____ONE____FIVE____THREE____ONE______FOUR____SIX______ONE__ or gp_EGW__ONE____FIVE____TWO____NINE____SEVEN______FOUR____SIX______ONE__ or gp_EGW__ONE____ONE____FIVE____THREE____ZERO______FOUR____SIX______ONE__ | -
MNXR192320~~~~~~~~~~~~~~~~~~~~~~: 3.4.24.15-RXN | H2O + a protein → 2 a peptide + 2 H+ | cytosol | - | gp_EGW__ZERO____THREE____ONE____FOUR____FOUR______FOUR____SIX______ONE__ or gp_EGW__ZERO____THREE____ZERO____SEVEN____ZERO______FOUR____SIX______ONE__ | -
MNXR192320~~~~~~~~~~~~~~~~~~~~~~~: 3.4.21.99-RXN | a protein + H2O → 2 a peptide + 2 H+ | cytosol | - | gp_EGV__NINE____SIX____EIGHT____EIGHT____TWO______FOUR____SIX______ONE__ | -
MNXR192320~~~~~~~~~~~~~~~~~~~~~~~~: 3.4.23.34-RXN | a protein + H2O → 2 a peptide + 2 H+ | cytosol | - | gp_EGW__ZERO____FOUR____EIGHT____THREE____NINE______FOUR____SIX______ONE__ or gp_EGW__ONE____THREE____FOUR____FOUR____THREE______FOUR____SIX______ONE__ or gp_EGV__NINE____TWO____EIGHT____ONE____FOUR______FOUR____SIX______ONE__ | -
MNXR192320~~~~~~~~~~~~~~~~~~~~~~~~~~: 3.4.21.49-RXN | a protein + H2O → 2 a peptide + 2 H+ | cytosol | - | gp_EGW__ONE____TWO____TWO____ONE____ZERO______FOUR____SIX______ONE__ | -
MNXR192320~~~~~~~~~~~~~~~~~~~~~~~~~~~: 3.4.21.93-RXN | a protein + H2O → 2 a peptide + 2 H+ | cytosol | - | gp_EGW__ONE____THREE____NINE____FIVE____EIGHT______FOUR____SIX______ONE__ or gp_EGW__ONE____TWO____SEVEN____NINE____SIX______FOUR____SIX______ONE__ or gp_EGW__ZERO____NINE____EIGHT____ONE____ZERO______FOUR____SIX______ONE__ or gp_EGV__NINE____EIGHT____THREE____NINE____FIVE______FOUR____SIX______ONE__ | -
MNXR192320~~~~~~~~~~~~~~~~~~~~~~~~~~~~: cathepsin L | a protein + H2O → 2 a peptide + 2 H+ | cytosol | - | gp_EGW__ONE____THREE____FIVE____FIVE____FOUR______FOUR____SIX______ONE__ or gp_EGW__ZERO____SIX____NINE____FIVE____THREE______FOUR____SIX______ONE__ or gp_EGV__NINE____FOUR____EIGHT____ONE____TWO______FOUR____SIX______ONE__ or gp_EGV__NINE____FOUR____EIGHT____ONE____ONE______FOUR____SIX______ONE__ or gp_EGW__ZERO____SIX____NINE____FIVE____FOUR______FOUR____SIX______ONE__ or gp_EGW__ZERO____SIX____SEVEN____FIVE____ONE______FOUR____SIX______ONE__ or gp_EGW__ONE____THREE____FIVE____FIVE____FIVE______FOUR____SIX______ONE__ or gp_EGW__ZERO____ONE____NINE____SIX____SIX______FOUR____SIX______ONE__ or gp_EGW__ZERO____ONE____NINE____SIX____SEVEN______FOUR____SIX______ONE__ or gp_EGW__ONE____THREE____FIVE____FIVE____SIX______FOUR____SIX______ONE__ or gp_EGW__ONE____FIVE____TWO____FIVE____EIGHT______FOUR____SIX______ONE__ or gp_EGW__ZERO____SIX____NINE____FIVE____FIVE______FOUR____SIX______ONE__ or gp_EGW__ZERO____SIX____SEVEN____FIVE____ZERO______FOUR____SIX______ONE__ or gp_EGW__ZERO____SIX____SEVEN____FOUR____EIGHT______FOUR____SIX______ONE__ or gp_EGW__ONE____FOUR____THREE____EIGHT____THREE______FOUR____SIX______ONE__ or gp_EGW__ZERO____SIX____SEVEN____FOUR____NINE______FOUR____SIX______ONE__ | -
MNXR192320~~~~~~~~~~~~~~~~~~~~~~~~~~~~~: 3.4.21.118-RXN | a protein + H2O → 2 a peptide + 2 H+ | cytosol | - | gp_EGW__ZERO____SEVEN____THREE____ONE____SEVEN______FOUR____SIX______ONE__ | -
MNXR192320~~~~~~~~~~~~~~~~~~~~~~~~~~~~~~: ADAM10 endopeptidase | H2O + a protein → 2 a peptide | cytosol | - | gp_EGV__NINE____NINE____EIGHT____NINE____EIGHT______FOUR____SIX______ONE__ | -
MNXR151139: proteasome-activating | ATP + H2O + a protein → ADP + phosphate + H+ + an unfolded protein | cytosol | - | gp_EGV__NINE____NINE____ONE____SEVEN____TWO______FOUR____SIX______ONE__ or gp_EGV__NINE____ONE____NINE____ONE____FOUR______FOUR____SIX______ONE__ or gp_EGW__ZERO____ONE____TWO____TWO____SEVEN______FOUR____SIX______ONE__ or gp_EGW__ZERO____THREE____NINE____FOUR____EIGHT______FOUR____SIX______ONE__ or gp_EGV__NINE____SEVEN____ZERO____ONE____TWO______FOUR____SIX______ONE__ or gp_EGW__ZERO____SIX____THREE____NINE____NINE______FOUR____SIX______ONE__ | -
MNXR115578: 3.6.4.7-RXN | a protein [cytosol] + ATP [cytosol] + H2O [cytosol] → a protein [extracellular] + ADP [cytosol] + phosphate [cytosol] + H+ [cytosol] | several | - | gp_EGV__NINE____EIGHT____EIGHT____THREE____EIGHT______FOUR____SIX______ONE__ | -
MNXR192320~~~~~~~~~~~~~~~~~~~~~~~~~~~~~~~: 3.4.22.43-RXN | H2O + a protein → 2 a peptide + 2 H+ | cytosol | - | gp_EGW__ONE____FIVE____TWO____FIVE____EIGHT______FOUR____SIX______ONE__ | -
MNXR192320~~~~~~~~~~~~~~~~~~~~~~~~~~~~~~~~: 3.4.21.76-RXN | H2O + a protein → 2 a peptide + 2 H+ | cytosol | - | gp_EGV__NINE____NINE____FOUR____SEVEN____FOUR______FOUR____SIX______ONE__ or gp_EGV__NINE____NINE____FOUR____SEVEN____TWO______FOUR____SIX______ONE__ or gp_EGV__NINE____NINE____FOUR____SEVEN____THREE______FOUR____SIX______ONE__ | -
MNXR192320~~~~~~~~~~~~~~~~~~~~~~~~~~~~~~~~~: 3.4.21.108-RXN | H2O + a protein → 2 a peptide | cytosol | - | gp_EGW__ONE____ONE____SEVEN____NINE____ONE______FOUR____SIX______ONE__ or gp_EGW__ONE____ONE____ONE____FOUR____THREE______FOUR____SIX______ONE__ or gp_EGV__NINE____TWO____THREE____TWO____FIVE______FOUR____SIX______ONE__ | -
MNXR192320~~~~~~~~~~~~~~~~~~~~~~~~~~~~~~~~~~: 3.4.21.37-RXN | a protein + H2O → 2 a peptide + 2 H+ | cytosol | - | gp_EGV__NINE____NINE____FOUR____SEVEN____FOUR______FOUR____SIX______ONE__ or gp_EGV__NINE____NINE____FOUR____SEVEN____TWO______FOUR____SIX______ONE__ or gp_EGV__NINE____NINE____FOUR____SEVEN____THREE______FOUR____SIX______ONE__ | -
MNXR192320~~~~~~~~~~~~~~~~~~~~~~~~~~~~~~~~~~~: gelatinase A | H2O + a protein → 2 a peptide + 2 H+ | cytosol | - | gp_EGV__NINE____TWO____ZERO____ONE____FIVE______FOUR____SIX______ONE__ | -
MNXR192320~~~~~~~~~~~~~~~~~~~~~~~~~~~~~~~~~~~~: 3.4.22.16-RXN | H2O + a protein → 2 a peptide + 2 H+ | cytosol | - | gp_EGW__ZERO____SIX____SEVEN____FIVE____ONE______FOUR____SIX______ONE__ or gp_EGW__ZERO____SIX____SEVEN____FIVE____ZERO______FOUR____SIX______ONE__ or gp_EGW__ZERO____SIX____SEVEN____FOUR____NINE______FOUR____SIX______ONE__ | -
MNXR192320~~~~~~~~~~~~~~~~~~~~~~~~~~~~~~~~~~~~~: cathepsin K | a protein + H2O → 2 a peptide + 2 H+ | cytosol | - | gp_EGV__NINE____FOUR____EIGHT____ONE____TWO______FOUR____SIX______ONE__ or gp_EGV__NINE____FOUR____EIGHT____ONE____ONE______FOUR____SIX______ONE__ or gp_EGW__ZERO____SIX____SEVEN____FIVE____ONE______FOUR____SIX______ONE__ or gp_EGW__ZERO____SIX____SEVEN____FIVE____ZERO______FOUR____SIX______ONE__ or gp_EGW__ZERO____SIX____SEVEN____FOUR____NINE______FOUR____SIX______ONE__ | -
MNXR192320~~~~~~~~~~~~~~~~~~~~~~~~~~~~~~~~~~~~~~: 3.4.24.35-RXN | a protein + H2O → 2 a peptide + 2 H+ | cytosol | - | gp_EGV__NINE____SEVEN____SIX____EIGHT____TWO______FOUR____SIX______ONE__ | -
MNXR192321: ATP-dependent Clp protease | a protein + ATP + 2 H2O → 2 a peptide + ADP + phosphate + 3 H+ | cytosol | - | gp_EGV__NINE____THREE____SEVEN____FOUR____ZERO______FOUR____SIX______ONE__ | -